One subsystem of Path2Models BMID000000142755, a genome-scale metabolic model of Mannheimia haemolytica USDA-ARS-USMARC-183: 43 reactions and 18 genes.
The model assigns no subsystems; reactions are grouped by the KEGG pathway of their KEGG reaction, so a group may be only a fragment of its pathway. Arrows are two-way because the pipeline did not curate directions.

- H(+) + NADH(2-) + trans-Hexadec-2-enoyl-[acp] ⇌ NAD(+) + palmitoyl-[acyl-carrier protein] in the intracellular. Hexadecanoyl-[acyl-carrier protein]:malonyl-CoA C-acyltransferase(decarboxylating, oxoacyl- and enoyl-reducing) (EC 1.3.1.9, 2.3.1.86), encoded by D650_15690 or D650_12560.
- CO(2) + 3-Oxostearoyl-[acp] + holo-[acyl-carrier protein] ⇌ carboxyacetyl-[acyl-carrier protein] + palmitoyl-[acyl-carrier protein] in the intracellular. R07762 (EC 2.3.1.179, 2.3.1.199, 2.3.1.41), encoded by D650_2190 or D650_2150 or D650_6880.
- H(+) + trans-Hexadec-2-enoyl-[acp] + NADPH ⇌ NADP(+) + palmitoyl-[acyl-carrier protein] in the intracellular. Hexadecanoyl-[acyl-carrier protein:malonyl-CoA C-acyltransferase(decarboxylating, oxoacyl- and enoyl-reducing and thioester-hydrolysing) (EC 1.3.1.10, 2.3.1.85), encoded by D650_12560 or D650_15690.
- H(+) + 3-Oxostearoyl-[acp] + NADPH ⇌ 3-Hydroxyoctadecanoyl-[acp] + NADP(+) in the intracellular. R07763 (EC 1.1.1.100), encoded by D650_2180 or D650_3580.
- H2O + (2E)-Octadecenoyl-[acp] ⇌ 3-Hydroxyoctadecanoyl-[acp] in the intracellular. R07764 (EC 4.2.1.134), encoded by D650_17540.
- H(+) + 3-oxopalmitoyl-[acyl-carrier protein] + NADPH ⇌ (3R)-3-Hydroxypalmitoyl-[acyl-carrier protein] + NADP(+) in the intracellular. (3R)-3-Hydroxypalmitoyl-[acyl-carrier-protein]:NADP+ oxidoreductase (EC 1.1.1.100, 2.3.1.85, 2.3.1.86), encoded by D650_2180 or D650_3580.
- H2O + trans-Hexadec-2-enoyl-[acp] ⇌ (3R)-3-Hydroxypalmitoyl-[acyl-carrier protein] in the intracellular. (3R)-3-Hydroxypalmitoyl-[acyl-carrier-protein] hydro-lyase (EC 2.3.1.85, 2.3.1.86, 4.2.1.59, 4.2.1.61), encoded by D650_17540 or D650_2010.
- H(+) + 3-Oxotetradecanoyl-[acp] + NADPH ⇌ (3R)-3-Hydroxytetradecanoyl-[acyl-carrier protein] + NADP(+) in the intracellular. (3R)-3-Hydroxytetradecanoyl-[acyl-carrier-protein]:NADP+ oxidoreductase (EC 1.1.1.100, 2.3.1.85, 2.3.1.86), encoded by D650_2180 or D650_3580.
- H2O + trans-Tetradec-2-enoyl-[acp] ⇌ (3R)-3-Hydroxytetradecanoyl-[acyl-carrier protein] in the intracellular. (3R)-3-Hydroxypalmitoyl-[acyl-carrier-protein] hydro-lyase (EC 2.3.1.85, 2.3.1.86, 4.2.1.59, 4.2.1.61), encoded by D650_17540 or D650_2010.
- H(+) + 3-Oxododecanoyl-[acp] + NADPH ⇌ (R)-3-Hydroxydodecanoyl-[acp] + NADP(+) in the intracellular. (3R)-3-Hydroxydodecanoyl-[acyl-carrier-protein]:NADP+ oxidoreductase (EC 1.1.1.100, 2.3.1.85, 2.3.1.86), encoded by D650_2180 or D650_3580.
- H2O + trans-Dodec-2-enoyl-[acp] ⇌ (R)-3-Hydroxydodecanoyl-[acp] in the intracellular. (3R)-3-Hydroxybutanoyl-[acyl-carrier-protein] hydro-lyase (EC 2.3.1.85, 2.3.1.86, 4.2.1.58, 4.2.1.59, 4.2.1.60, 4.2.1.61), encoded by D650_17540 or D650_2010.
- H(+) + 3-Oxodecanoyl-[acp] + NADPH ⇌ (3R)-3-Hydroxydecanoyl-[acyl-carrier protein] + NADP(+) in the intracellular. (3R)-3-Hydroxydecanoyl-[acyl-carrier-protein]:NADP+ oxidoreductase (EC 1.1.1.100, 2.3.1.85, 2.3.1.86), encoded by D650_2180 or D650_3580.
- H2O + trans-Dec-2-enoyl-[acp] ⇌ (3R)-3-Hydroxydecanoyl-[acyl-carrier protein] in the intracellular. (3R)-3-Hydroxybutanoyl-[acyl-carrier-protein] hydro-lyase (EC 2.3.1.85, 2.3.1.86, 4.2.1.58, 4.2.1.59, 4.2.1.60, 4.2.1.61), encoded by D650_17540 or D650_2010.
- H(+) + 3-Oxooctanoyl-[acp] + NADPH ⇌ (3R)-3-Hydroxyoctanoyl-[acyl-carrier protein] + NADP(+) in the intracellular. (3R)-3-Hydroxyoctanoyl-[acyl-carrier-protein]:NADP+ oxidoreductase (EC 1.1.1.100, 2.3.1.85, 2.3.1.86), encoded by D650_2180 or D650_3580.
- H2O + trans-Oct-2-enoyl-[acp] ⇌ (3R)-3-Hydroxyoctanoyl-[acyl-carrier protein] in the intracellular. (3R)-3-Hydroxybutanoyl-[acyl-carrier-protein] hydro-lyase (EC 2.3.1.85, 2.3.1.86, 4.2.1.58, 4.2.1.59, 4.2.1.61), encoded by D650_17540 or D650_2010.
- H(+) + 3-Oxohexanoyl-[acp] + NADPH ⇌ (R)-3-Hydroxyhexanoyl-[acp] + NADP(+) in the intracellular. (3R)-3-Hydroxyhexanoyl-[acyl-carrier-protein]:NADP+ oxidoreductase (EC 1.1.1.100, 2.3.1.85, 2.3.1.86), encoded by D650_2180 or D650_3580.
- H2O + trans-Hex-2-enoyl-[acp] ⇌ (R)-3-Hydroxyhexanoyl-[acp] in the intracellular. (3R)-3-Hydroxybutanoyl-[acyl-carrier-protein] hydro-lyase (EC 2.3.1.85, 2.3.1.86, 4.2.1.58, 4.2.1.59), encoded by D650_17540 or D650_2010.
- H(+) + acetoacetyl-[acyl-carrier protein] + NADPH ⇌ NADP(+) + (3R)-3-Hydroxybutanoyl-[acyl-carrier protein] in the intracellular. (3R)-3-Hydroxybutanoyl-[acyl-carrier protein]:NADP+ oxidoreductase (EC 1.1.1.100, 2.3.1.85, 2.3.1.86), encoded by D650_2180 or D650_3580.
- H2O + But-2-enoyl-[acyl-carrier protein] ⇌ (3R)-3-Hydroxybutanoyl-[acyl-carrier protein] in the intracellular. (3R)-3-Hydroxybutanoyl-[acyl-carrier-protein] hydro-lyase (EC 4.2.1.58, 4.2.1.59), encoded by D650_17540 or D650_2010.
- H(+) + trans-Tetradec-2-enoyl-[acp] + NADPH ⇌ NADP(+) + myristoyl-[acyl-carrier protein] in the intracellular. Tetradecanoyl-[acyl-carrier protein]:malonyl-CoA C-acyltransferase(decarboxylating, oxoacyl- and enoyl-reducing and thioester-hydrolysing) (EC 1.3.1.10, 2.3.1.85), encoded by D650_12560 or D650_15690.
- H(+) + NADH(2-) + trans-Tetradec-2-enoyl-[acp] ⇌ myristoyl-[acyl-carrier protein] + NAD(+) in the intracellular. Tetradecanoyl-[acyl-carrier protein]:malonyl-CoA C-acyltransferase(decarboxylating, oxoacyl- and enoyl-reducing) (EC 1.3.1.9, 2.3.1.86), encoded by D650_15690 or D650_12560.
- CO(2) + 3-oxopalmitoyl-[acyl-carrier protein] + holo-[acyl-carrier protein] ⇌ carboxyacetyl-[acyl-carrier protein] + myristoyl-[acyl-carrier protein] in the intracellular. Tetradecanoyl-[acyl-carrier protein]:malonyl-[acyl-carrier-protein] C-acyltransferase (decarboxylating) (EC 2.3.1.179, 2.3.1.180, 2.3.1.41, 2.3.1.85, 2.3.1.86), encoded by D650_2190 or D650_2150 or D650_6880.
- acetyl-[acyl-carrier protein] + carboxyacetyl-[acyl-carrier protein] ⇌ acetoacetyl-[acyl-carrier protein] + CO(2) + holo-[acyl-carrier protein] in the intracellular. Acyl-[acyl-carrier-protein]:malonyl-[acyl-carrier-protein] C-acyltransferase (decarboxylating) (EC 2.3.1.179, 2.3.1.180, 2.3.1.41, 2.3.1.85, 2.3.1.86), encoded by D650_2230 or D650_3890 or D650_2150 or D650_6880 or D650_2190.
- CoA + acetyl-[acyl-carrier protein] ⇌ acetyl-CoA(4-) + holo-[acyl-carrier protein] in the intracellular. acetyl-CoA:[acyl-carrier-protein] S-acetyltransferase (EC 2.3.1.179, 2.3.1.180, 2.3.1.38, 2.3.1.41, 2.3.1.85, 2.3.1.86), encoded by D650_2230 or D650_3890.
- CO(2) + 3-Oxotetradecanoyl-[acp] + holo-[acyl-carrier protein] ⇌ carboxyacetyl-[acyl-carrier protein] + a dodecanoyl-[acp] in the intracellular. dodecanoyl-[acyl-carrier-protein]:malonyl-[acyl-carrier-protein] C-acyltransferase (decarboxylating) (EC 2.3.1.179, 2.3.1.180, 2.3.1.41, 2.3.1.85, 2.3.1.86), encoded by D650_2190 or D650_2150 or D650_6880.
- H(+) + NADH(2-) + trans-Dodec-2-enoyl-[acp] ⇌ a dodecanoyl-[acp] + NAD(+) in the intracellular. Dodecanoyl-[acyl-carrier protein]:malonyl-CoA C-acyltransferase(decarboxylating, oxoacyl- and enoyl-reducing) (EC 1.3.1.9, 2.3.1.86), encoded by D650_15690 or D650_12560.
- H(+) + trans-Dodec-2-enoyl-[acp] + NADPH ⇌ NADP(+) + a dodecanoyl-[acp] in the intracellular. Dodecanoyl-[acyl-carrier protein]: malonyl-CoA C-acyltransferase(decarboxylating, oxoacyl- and enoyl-reducing and thioester-hydrolysing) (EC 1.3.1.10, 2.3.1.85), encoded by D650_12560 or D650_15690.
- H(+) + trans-Dec-2-enoyl-[acp] + NADPH ⇌ decanoyl-[acyl-carrier protein] + NADP(+) in the intracellular. Decanoyl-[acyl-carrier protein]:malonyl-CoA C-acyltransferase(decarboxylating, oxoacyl- and enoyl-reducing and thioester-hydrolysing) (EC 1.3.1.10, 2.3.1.85), encoded by D650_12560 or D650_15690.
- H(+) + NADH(2-) + trans-Dec-2-enoyl-[acp] ⇌ decanoyl-[acyl-carrier protein] + NAD(+) in the intracellular. Decanoyl-[acyl-carrier protein]:malonyl-CoA C-acyltransferase(decarboxylating, oxoacyl- and enoyl-reducing) (EC 1.3.1.9, 2.3.1.86), encoded by D650_15690 or D650_12560.
- CO(2) + 3-Oxododecanoyl-[acp] + holo-[acyl-carrier protein] ⇌ decanoyl-[acyl-carrier protein] + carboxyacetyl-[acyl-carrier protein] in the intracellular. Decanoyl-[acyl-carrier protein]:malonyl-[acyl-carrier-protein] C-acyltransferase (decarboxylating) (EC 2.3.1.179, 2.3.1.180, 2.3.1.41, 2.3.1.85, 2.3.1.86), encoded by D650_2190 or D650_2150 or D650_6880.
- CO(2) + 3-Oxodecanoyl-[acp] + holo-[acyl-carrier protein] ⇌ carboxyacetyl-[acyl-carrier protein] + octanoyl-[acyl-carrier protein] in the intracellular. Octanoyl-[acyl-carrier protein]:malonyl-[acyl-carrier-protein] C-acyltransferase (decarboxylating) (EC 2.3.1.179, 2.3.1.180, 2.3.1.41, 2.3.1.85, 2.3.1.86), encoded by D650_2190 or D650_2150 or D650_6880.
- CO(2) + 3-Oxooctanoyl-[acp] + holo-[acyl-carrier protein] ⇌ carboxyacetyl-[acyl-carrier protein] + Hexanoyl-[acp] in the intracellular. hexanoyl-[acyl-carrier protein]:malonyl-[acyl-carrier-protein] C-acyltransferase (decarboxylating) (EC 2.3.1.179, 2.3.1.180, 2.3.1.41, 2.3.1.85, 2.3.1.86), encoded by D650_2190 or D650_2150 or D650_6880.
- H(+) + NADH(2-) + trans-Hex-2-enoyl-[acp] ⇌ Hexanoyl-[acp] + NAD(+) in the intracellular. Hexanoyl-[acyl-carrier protein]:malonyl-CoA C-acyltransferase(decarboxylating, oxoacyl- and enoyl-reducing) (EC 1.3.1.9, 2.3.1.86), encoded by D650_15690 or D650_12560.
- H(+) + trans-Hex-2-enoyl-[acp] + NADPH ⇌ Hexanoyl-[acp] + NADP(+) in the intracellular. Hexanoyl-[acyl-carrier protein]:oxoacyl- and enoyl-reducing and thioester-hydrolysing) (EC 1.3.1.10, 2.3.1.85), encoded by D650_12560 or D650_15690.
- H(+) + trans-Oct-2-enoyl-[acp] + NADPH ⇌ NADP(+) + octanoyl-[acyl-carrier protein] in the intracellular. Octanoyl-[acyl-carrier protein]:malonyl-CoA C-acyltransferase(decarboxylating, oxoacyl- and enoyl-reducing and thioester-hydrolysing) (EC 1.3.1.10, 2.3.1.85), encoded by D650_12560 or D650_15690.
- H(+) + But-2-enoyl-[acyl-carrier protein] + NADPH ⇌ Butyryl-[acp] + NADP(+) in the intracellular. Butyryl-[acyl-carrier protein]:malonyl-CoA C-acyltransferase(decarboxylating, oxoacyl- and enoyl-reducing and thioester-hydrolysing) (EC 1.3.1.10), encoded by D650_12560 or D650_15690.
- H(+) + NADH(2-) + But-2-enoyl-[acyl-carrier protein] ⇌ Butyryl-[acp] + NAD(+) in the intracellular. Butyryl-[acyl-carrier protein]:malonyl-CoA C-acyltransferase(decarboxylating, oxoacyl- and enoyl-reducing) (EC 1.3.1.9, 2.3.1.86), encoded by D650_15690 or D650_12560.
- CO(2) + 3-Oxohexanoyl-[acp] + holo-[acyl-carrier protein] ⇌ carboxyacetyl-[acyl-carrier protein] + Butyryl-[acp] in the intracellular. butyryl-[acyl-carrier protein]:malonyl-[acyl-carrier-protein] C-acyltransferase (decarboxylating) (EC 2.3.1.179, 2.3.1.180, 2.3.1.41, 2.3.1.85, 2.3.1.86), encoded by D650_2190 or D650_2150 or D650_6880.
- CoA + carboxyacetyl-[acyl-carrier protein] ⇌ malonyl-CoA(5-) + holo-[acyl-carrier protein] in the intracellular. Malonyl-CoA:[acyl-carrier-protein] S-malonyltransferase (EC 2.3.1.0, 2.3.1.39, 2.3.1.85, 2.3.1.86), encoded by D650_3600.
- H(+) + malonyl-CoA(5-) + ADP + phosphate ⇌ acetyl-CoA(4-) + ATP + bicarbonate in the intracellular. Acetyl-CoA:carbon-dioxide ligase (ADP-forming) (EC 6.4.1.2), encoded by D650_11590 or D650_1900 or D650_25510 or D650_25520.
- H(+) + NADH(2-) + trans-Oct-2-enoyl-[acp] ⇌ NAD(+) + octanoyl-[acyl-carrier protein] in the intracellular. Octanoyl-[acyl-carrier protein]:malonyl-CoA C-acyltransferase(decarboxylating, oxoacyl- and enoyl-reducing) (EC 1.3.1.9, 2.3.1.86), encoded by D650_15690 or D650_12560.
- H(+) + NADH(2-) + (2E)-Octadecenoyl-[acp] ⇌ Octadecanoyl-[acyl-carrier protein] + NAD(+) in the intracellular. R07765 (EC 1.3.1.93), encoded by D650_12560 or D650_15690.
- diphosphate(3-) + AMP + palmitoyl-CoA ⇌ palmitate + CoA + ATP in the intracellular. Palmitate:CoA ligase (AMP-forming) (EC 6.2.1.12, 6.2.1.3), encoded by D650_19130 or D650_7370.

Subsystem: Fatty acid biosynthesis